Generic genome-scale metabolic model of Homo sapiens (QuantitativeBiology/ai-hackathon-humangem): Inositol phosphate metabolism
Organism: Homo sapiens
93 reactions and 99 genes.

1. Phosphatidylinositol 4-Phosphate 3-Kinase, Endoplasmic Reticulum (MAR01618), EC 2.7.1.68
   1-phosphatidyl-1D-myo-inositol-4-phosphate + ATP => 1-phosphatidyl-1D-myo-inositol-3,4-bisphosphate + ADP + H+  (endoplasmic reticulum)
   Genes: PIK3C2B
   Evidence: PMID 9830063

2. 5-Diphosphoinositol pentakisphosphate diphosphohydrolase (MAR07654), EC 2.7.4.21
   5-pp-inspP5 + H2O => H+ + myo-inositol-hexakisphosphate + Pi  (nucleus)
   Genes: IP6K2 or PPIP5K2 or IP6K3 or PPIP5K1 or IP6K1

3. ATP:1D-myo-inositol-1,3,4,6-tetrakisphosphate 5-phosphotransferase (MAR08800), EC 2.7.1.151
   1D-myo-inositol-1,3,4,6-tetrakisphosphate + ATP => 1D-myo-inositol-1,3,4,5,6-pentakisphosphate + ADP + H+  (nucleus)
   Genes: IPMK

4. inositol-hexakisphosphate 5-kinase (MAR08836), EC 2.7.4.21
   1D-myo-inositol-bisdiphosphate-tetrakisphosphate + 2 H2O => 1D-myo-inositol-1,3,4,5,6-pentakisphosphate + H+ + Pi + PPi  (nucleus)
   Genes: IP6K2 or PPIP5K2 or IP6K3 or PPIP5K1 or IP6K1

5. phosphoinositide phospholipase C (PI pool) (MAR00663), EC 3.1.4.11
   H2O + PI pool => 1,2-diacylglycerol-LD-PI pool + H+ + inositol-1-phosphate  (cytosol)
   Genes: PLCB4 or PLCH1 or PLCD4 or PLCG1 or PLCB2 or PLCE1 or PLCZ1 or PLCH2 or PLCB3 or PLCD3 or PLCB1 or PLCD1 or PLCG2 or PLCXD2
   Evidence: PMID 11509606, 7356635

6. inositol-3-phosphate synthase (inositol-1-phosphate) (MAR04308), EC 5.5.1.4
   inositol-1-phosphate => glucose-6-phosphate  (cytosol)
   Genes: ISYNA1
   Evidence: PMID 12941308

7. 1D-myo-inositol-3-phosphate lyase (isomerizing) (MAR06572), EC 5.5.1.4
   glucose-6-phosphate => 1D-myo-inositol-3-phosphate  (cytosol)
   Genes: ISYNA1

8. 1D-myo-inositol 3-phosphate phosphohydrolase (MAR06571), EC 3.1.3.25
   1D-myo-inositol-3-phosphate + H2O => inositol + Pi  (cytosol)
   Genes: IMPA1 or IMPA2

9. myo-Inositol:oxygen oxidoreductase (MAR06539), EC 1.13.99.1
   inositol + O2 => glucuronate + H+ + H2O  (cytosol)
   Genes: MIOX
   Evidence: PMID 15504367, 2226462, 6822903

10. 1D-myo-inositol 1-phosphate phosphohydrolase (MAR06540), EC 3.1.3.25
   H2O + inositol-1-phosphate => inositol + Pi  (cytosol)
   Genes: IMPA1 or IMPA2
   Evidence: PMID 1319157, 2829849, 2906139, 2999094

11. ATP:1-phosphatidyl-1D-myo-inositol 3-phosphotransferase (MAR06542), EC 2.7.1.137
   ATP + PI pool => 1-phosphatidyl-1D-myo-inositol-3-phosphate + ADP + H+  (cytosol)
   Genes: PIK3C3

12. 1-Phosphatidyl-1D-myo-inositol 3-phosphate 3-phosphohydrolase (MAR06543), EC 3.1.3.64
   1-phosphatidyl-1D-myo-inositol-3-phosphate + H2O => PI pool + Pi  (cytosol)
   Genes: MTMR12 or MTM1
   Evidence: PMID 7556092

13. ATP:1-Phosphatidyl-1D-myo-inositol 4-phosphotransferase (MAR06546), EC 2.7.1.67
   ATP + PI pool => 1-phosphatidyl-1D-myo-inositol-4-phosphate + ADP + H+  (cytosol)
   Genes: PI4K2B or PI4KB or PI4K2A or PI4KA
   Evidence: PMID 7556092

14. ATP:1-Phosphatidyl-1D-myo-inositol 4-phosphotransferase (MAR06547), EC 3.1.3.-
   1-phosphatidyl-1D-myo-inositol-4-phosphate + H2O => PI pool + Pi  (cytosol)
   Genes: MTMR1 or MTMR2 or MTMR8 or TNS2 or NT5DC3 or FIG4 or CTDSPL2 or PTPRQ or MTMR6 or INPPL1 or PMPCA or INPP5F or SACM1L
   Evidence: PMID 7556092

15. 1-phosphatidylinositol-4-phosphate 5-kinase (PI pool) (MAR06579), EC 2.7.1.68
   ATP + PI pool => 1-phosphatidyl-1D-myo-inositol-5-phosphate + ADP + H+  (cytosol)
   Genes: PIP5K1B or PIP5K1A or PIP5KL1 or PIP5K1C
   Evidence: PMID 9211928, 10231032, 11493657, 10358929

16. ATP:1-phosphatidyl-1D-myo-inositol-5-phosphate 4-phosphotransferase (MAR06554), EC 2.7.1.149
   1-phosphatidyl-1D-myo-inositol-5-phosphate + ATP => ADP + H+ + phosphatidylinositol-4,5-bisphosphate  (cytosol)
   Genes: PIP4K2A or PIP4K2C or PIP4K2B
   Evidence: PMID 9356448, 7567999, 11756679, 9295334, 7567999, 11756679, 9356448, 7556092

17. Phosphatidyl-myo-inositol-4,5-bisphosphate 4-phosphohydrolase (MAR06552), EC 3.1.3.36
   H2O + phosphatidylinositol-4,5-bisphosphate => 1-phosphatidyl-1D-myo-inositol-4-phosphate + Pi  (cytosol)
   Genes: SYNJ2 or OCRL or INPP5E or SYNJ1 or INPP5B

18. ATP:1-phosphatidyl-1D-myo-inositol-4-phosphate 3-phosphotransferase (MAR06548), EC 2.7.1.154
   1-phosphatidyl-1D-myo-inositol-4-phosphate + ATP => 1-phosphatidyl-1D-myo-inositol-3,4-bisphosphate + ADP + H+  (cytosol)
   Genes: (PIK3C2A and PIK3C2B) or PIK3C2G or PIK3R5

19. 1-phosphatidyl-1D-myo-inositol-3,4-bisphosphate 4-phosphohydrolase (MAR06549), EC 3.1.3.66
   1-phosphatidyl-1D-myo-inositol-3,4-bisphosphate + H2O => 1-phosphatidyl-1D-myo-inositol-3-phosphate + Pi  (cytosol)
   Genes: INPP4A or INPP4B

20. ATP:1-phosphatidyl-1D-myo-inositol-3-phosphate 5-phosphotransferase (MAR06544), EC 2.7.1.150
   1-phosphatidyl-1D-myo-inositol-3-phosphate + ATP => 1-phosphatidyl-myo-inositol-3,5-bisphosphate + ADP + H+  (cytosol)
   Genes: PIKFYVE
   Evidence: PMID 9211928, 10231032, 11493657, 10358929

21. 1-phosphatidyl-myo-inositol-3,5-bisphosphate hydrolysis (MAR06545), EC 3.1.3.-
   1-phosphatidyl-myo-inositol-3,5-bisphosphate + H2O => 1-phosphatidyl-1D-myo-inositol-3-phosphate + Pi  (cytosol)
   Genes: MTMR7 or MTMR1 or MTMR2 or MTMR8 or TNS2 or NT5DC3 or FIG4 or SGPP1 or CTDSPL2 or PTPRQ or MTMR6 or DUSP11 or MTMR14 or INPPL1 or PMPCA or INPP5F or ASB12 or PLPP6 or SACM1L or MDP1

22. 1-phosphatidylinositol-4-phosphate 5-kinase (MAR08813), EC 2.7.1.68
   1-phosphatidyl-1D-myo-inositol-3-phosphate + ATP => 1-phosphatidyl-1D-myo-inositol-3,4-bisphosphate + ADP + H+  (cytosol)
   Genes: PIP5K1B or PIP5K1A or PIP5KL1 or PIP5K1C

23. 1-Phosphatidyl-1D-myo-inositol 3,4-bisphosphate 3-phosphohydrolase (MAR06550), EC 3.1.3.67
   1-phosphatidyl-1D-myo-inositol-3,4-bisphosphate + H2O => 1-phosphatidyl-1D-myo-inositol-4-phosphate + Pi  (cytosol)
   Genes: TPTE2 or PTEN

24. ATP:1-phosphatidyl-1D-myo-inositol-4-phosphate 5-phosphotransferase (MAR06551), EC 2.7.1.68
   1-phosphatidyl-1D-myo-inositol-4-phosphate + ATP => ADP + H+ + phosphatidylinositol-4,5-bisphosphate  (cytosol)
   Genes: PIP5K1B or PIP5K1A or PIP5KL1 or PIP5K1C

25. 1-phosphatidyl-1D-myo-inositol-4,5-bisphosphate 4-phosphohydrolase (MAR06553), EC 3.1.3.78
   H2O + phosphatidylinositol-4,5-bisphosphate => 1-phosphatidyl-1D-myo-inositol-5-phosphate + Pi  (cytosol)
   Genes: PIP4P2 or PIP4P1

26. phosphatidylinositol-3,4,5-trisphosphate 3-phosphatase (MAR06583), EC 3.1.3.67
   1-phosphatidyl-1D-myo-inositol-5-phosphate + H2O => PI pool + Pi  (cytosol)
   Genes: TPTE2 or PTEN
   Evidence: PMID 7556092, 9367831

27. phosphatidylinositol 3-kinase (1-phosphatidyl-1D-myo-inositol-5-phosphate) (MAR06587), EC 2.7.1.137
   1-phosphatidyl-1D-myo-inositol-5-phosphate + ATP => 1-phosphatidyl-myo-inositol-3,5-bisphosphate + ADP + H+  (cytosol)
   Genes: PIK3C3
   Evidence: PMID 9211928, 9043658, 11493657, 10358929

28. phosphatidylinositol 3-kinase (1-phosphatidyl-1D-myo-inositol-5-phosphate) (MAR08824), EC 2.7.1.137
   1-phosphatidyl-1D-myo-inositol-5-phosphate + ATP => ADP + H+ + phosphatidylinositol-3,5-bisphosphate  (cytosol)
   Genes: PIK3C3

29. phosphatidylinositol-3,5-bisphosphate hydrolysis (MAR06591), EC 3.1.3.-
   H2O + phosphatidylinositol-3,5-bisphosphate => 1-phosphatidyl-1D-myo-inositol-5-phosphate + Pi  (cytosol)
   Genes: MTMR7 or PHPT1 or MTMR1 or MTMR2 or MTMR8 or TNS2 or NT5DC3 or FIG4 or NT5C or CTDSPL2 or PTPRQ or MTMR6 or MTMR14 or INPPL1 or PMPCA or INPP5F or NT5M or PLPP6 or SACM1L or MDP1
   Evidence: PMID 7556092

30. 1-phosphatidylinositol-4-phosphate 5-kinase (MAR06595), EC 2.7.1.68
   ATP + phosphatidylinositol-3,5-bisphosphate => ADP + H+ + phosphatidylinositol-3,4,5-trisphosphate  (cytosol)
   Genes: PIP5K1A or PIP5KL1 or PIP5K1C
   Evidence: PMID 9211928, 10231032, 11493657, 10358929

31. Phosphatidylinositol-3,4,5-trisphosphate 3-phosphohydrolase (MAR06556), EC 3.1.3.67
   H2O + phosphatidylinositol-3,4,5-trisphosphate => phosphatidylinositol-4,5-bisphosphate + Pi  (cytosol)
   Genes: TPTE2 or PTEN

32. ATP:1-phosphatidyl-1D-myo-inositol-4,5-bisphosphate 3-phosphotransferase (MAR06555), EC 2.7.1.153
   ATP + phosphatidylinositol-4,5-bisphosphate => ADP + H+ + phosphatidylinositol-3,4,5-trisphosphate  (cytosol)
   Genes: (PIK3CA and PIK3R1) or PIK3CB or PIK3R2 or PIK3CG or PIK3R3 or PIK3R5 or PIK3CD

33. 1-phosphatidyl-1D-myo-inositol-3,4,5-trisphosphate 5-phosphohydrolase (MAR06557), EC 3.1.3.-
   H2O + phosphatidylinositol-3,4,5-trisphosphate => 1-phosphatidyl-1D-myo-inositol-3,4-bisphosphate + Pi  (cytosol)
   Genes: MTMR7 or MTMR2 or MTMR8 or TNS2 or NT5DC3 or FIG4 or CTDSPL2 or PTPRQ or MTMR6 or INPPL1 or INPP5F or ASB12 or PLPP6 or SACM1L or MDP1
   Evidence: PMID 7556092

34. 1-phosphatidylinositol-4-phosphate 5-kinase (MAR06592), EC 2.7.1.68
   1-phosphatidyl-1D-myo-inositol-3,4-bisphosphate + ATP => ADP + H+ + phosphatidylinositol-3,4,5-trisphosphate  (cytosol)
   Genes: PIP5K1B or PIP5K1A or PIP5KL1 or PIP5K1C
   Evidence: PMID 9211928, 10231032, 11493657, 10358929

35. phosphatidylinositol-3,4,5-trisphosphate 3-phosphatase (MAR06558), EC 3.1.3.67
   H2O + phosphatidylinositol-3,4,5-trisphosphate => phosphatidylinositol-3,5-bisphosphate + Pi  (cytosol)
   Genes: TPTE2 or PTEN
   Evidence: PMID 7556092

36. 1-Phosphatidyl-1D-myo-inositol-4,5-bisphosphate inositoltrisphosphohydrolase (MAR06559), EC 3.1.4.11
   H2O + phosphatidylinositol-4,5-bisphosphate => 1,2-diacylglycerol-LD-PI pool + D-myo-inositol-1,4,5-trisphosphate + H+  (cytosol)
   Genes: PLCB4 or PLCH1 or PLCD4 or PLCG1 or PLCB2 or PLCE1 or PLCZ1 or PLCH2 or PLCB3 or PLCD3 or PLCB1 or PLCD1 or PLCG2 or PLCXD2

37. D-myo-Inositol-1,4,5-trisphosphate 5-phosphohydrolase (MAR06560), EC 3.1.3.56
   D-myo-inositol-1,4,5-trisphosphate + H2O => 1D-myo-inositol-1,4-bisphosphate + Pi  (cytosol)
   Genes: INPP5A or INPP5K or INPP5J

38. D-myo-Inositol-1,4-bisphosphate 1-phosphohydrolase (MAR06561), EC 3.1.3.57
   1D-myo-inositol-1,4-bisphosphate + H2O => 1D-myo-inositol-4-phosphate + Pi  (cytosol)
   Genes: INPP1

39. 1D-myo-inositol 4-phosphate phosphohydrolase (MAR06562), EC 3.1.3.25
   1D-myo-inositol-4-phosphate + H2O => inositol + Pi  (cytosol)
   Genes: IMPA1 or IMPA2

40. 1D-myo-inositol-1,4-bisphosphate hydrolysis (MAR08806)
   1D-myo-inositol-1,4-bisphosphate + H2O => inositol-1-phosphate + Pi  (cytosol)

41. ATP:1D-myo-inositol-1,4,5-trisphosphate 3-phosphotransferase (MAR06563), EC 2.7.1.127
   ATP + D-myo-inositol-1,4,5-trisphosphate => 1D-myo-inositol-1,3,4,5-tetrakisphosphate + ADP + H+  (cytosol)
   Genes: ITPKC or ITPKA or ITPKB

42. D-myo-Inositol 1,3,4,5-tetrakisphosphate 3-phosphohydrolase (MAR06564), EC 3.1.3.62
   1D-myo-inositol-1,3,4,5-tetrakisphosphate + H2O => D-myo-inositol-1,4,5-trisphosphate + Pi  (cytosol)
   Genes: MINPP1

43. ATP:1D-myo-inositol-1,4,5-trisphosphate 6-phosphotransferase (MAR06573), EC 2.7.1.151
   ATP + D-myo-inositol-1,4,5-trisphosphate => 1D-myo-inositol-1,4,5,6-tetrakisphosphate + ADP + H+  (cytosol)
   Genes: IPMK

44. ATP:1D-myo-inositol-1,4,5,6-tetrakisphosphate 3-phosphotransferase (MAR06574), EC 2.7.1.151
   1D-myo-inositol-1,4,5,6-tetrakisphosphate + ATP => 1D-myo-inositol-1,3,4,5,6-pentakisphosphate + ADP + H+  (cytosol)
   Genes: IPMK

45. ATP:1D-myo-inositol-3,4,5,6-tetrakisphosphate 1-phosphotransferase (MAR06575), EC 2.7.1.134
   1D-myo-inositol-1,3,4,5,6-pentakisphosphate + ADP + H+ <=> 1D-myo-inositol-3,4,5,6-tetrakisphosphate + ATP  (cytosol)
   Genes: ITPK1

46. ATP:1D-myo-inositol 1,3,4,5,6-pentakisphosphate 2-phosphotransferase (MAR06576), EC 2.7.1.158
   1D-myo-inositol-1,3,4,5,6-pentakisphosphate + ATP => ADP + H+ + myo-inositol-hexakisphosphate  (cytosol)
   Genes: IPPK

47. ATP:1D-myo-inositol-hexakisphosphate 5-phosphotransferase (MAR07652), EC 2.7.4.21
   ATP + myo-inositol-hexakisphosphate => 5-pp-inspP5 + ADP  (cytosol)
   Genes: IP6K2 or PPIP5K2 or IP6K3 or PPIP5K1 or IP6K1

48. 5-Diphosphoinositol pentakisphosphate diphosphohydrolase (MAR07655), EC 3.6.1.52
   5-pp-inspP5 + H2O => H+ + myo-inositol-hexakisphosphate + Pi  (cytosol)
   Genes: NUDT10 or NUDT4 or NUDT11 or NUDT3

49. ATP:1D-myo-inositol-5-diphosphate-pentakisphosphate phosphotransferase (MAR07656), EC 2.7.4.24
   5-pp-inspP5 + ATP => 1D-myo-inositol-bisdiphosphate-tetrakisphosphate + ADP  (cytosol)
   Genes: PPIP5K2 or PPIP5K1

50. inositol-hexakisphosphate 5-kinase (MAR08835), EC 2.7.4.21
   1D-myo-inositol-bisdiphosphate-tetrakisphosphate + 2 H2O => 1D-myo-inositol-1,3,4,5,6-pentakisphosphate + H+ + Pi + PPi  (cytosol)
   Genes: IP6K2 or PPIP5K2 or IP6K3 or PPIP5K1 or IP6K1

51. inositol polyphosphate multikinase (1D-myo-inositol-1,3,4,5,6-pentakisphosphate) (MAR10067), EC 2.7.1.-
   1D-myo-inositol-1,3,4,5,6-pentakisphosphate + H2O => 1D-myo-inositol-1,4,5,6-tetrakisphosphate + Pi  (cytosol)
   Genes: IPMK

52. 1D-myo-inositol-1,4,5,6-tetrakisphosphate hydrolysis (MAR10068)
   1D-myo-inositol-1,4,5,6-tetrakisphosphate + H2O => D-myo-inositol-1,4,5-trisphosphate + Pi  (cytosol)

53. D-myo-Inositol 1,3,4,5-tetrakisphosphate 5-phosphohydrolase (MAR06565), EC 3.1.3.56, 3.1.3.86
   1D-myo-inositol-1,3,4,5-tetrakisphosphate + H2O => 1D-myo-inositol-1,3,4-trisphosphate + Pi  (cytosol)
   Genes: INPP5A or INPP5K or INPP5D or INPP5J

54. ATP:1D-myo-inositol-1,3,4-trisphosphate 5-phosphotransferase (MAR06566), EC 2.7.1.159
   1D-myo-inositol-1,3,4-trisphosphate + ATP => 1D-myo-inositol-1,3,4,5-tetrakisphosphate + ADP + H+  (cytosol)
   Genes: ITPK1

55. ATP:1D-myo-inositol-1,3,4-trisphosphate 6-phosphotransferase (MAR06567), EC 2.7.1.159
   1D-myo-inositol-1,3,4-trisphosphate + ATP => 1D-myo-inositol-1,3,4,6-tetrakisphosphate + ADP + H+  (cytosol)
   Genes: ITPK1

56. ATP:1D-myo-inositol-1,3,4,6-tetrakisphosphate 5-phosphotransferase (MAR06568), EC 2.7.1.140
   1D-myo-inositol-1,3,4,6-tetrakisphosphate + ATP => 1D-myo-inositol-1,3,4,5,6-pentakisphosphate + ADP + H+  (cytosol)
   Genes: IPMK

57. D-myo-Inositol 1,3,4-trisphosphate 1-phosphohydrolase (MAR06569), EC 3.1.3.57
   1D-myo-inositol-1,3,4-trisphosphate + H2O => 1D-myo-inositol-3,4-bisphosphate + Pi  (cytosol)
   Genes: INPP1

58. D-myo-Inositol-3,4-bisphosphate 4-phosphohydrolase (MAR06570), EC 3.1.3.66
   1D-myo-inositol-3,4-bisphosphate + H2O => 1D-myo-inositol-3-phosphate + Pi  (cytosol)
   Genes: INPP4A or INPP4B

59. 1D-myo-inositol-1,3,4-trisphosphate hydrolysis (MAR08801)
   1D-myo-inositol-1,3,4-trisphosphate + H2O => inositol-1,3-bisphosphate + Pi  (cytosol)

60. D-myo-Inositol-1,3-bisphosphate 3-phosphohydrolase (MAR08802), EC 3.1.3.64
   H2O + inositol-1,3-bisphosphate => inositol-1-phosphate + Pi  (cytosol)
   Genes: MTM1

61. phosphoinositide phospholipase C (1-phosphatidyl-1D-myo-inositol-4-phosphate) (MAR08822), EC 3.1.4.11
   1-phosphatidyl-1D-myo-inositol-4-phosphate + H2O => 1,2-diacylglycerol-LD-PI pool + 1D-myo-inositol-1,4-bisphosphate + H+  (cytosol)
   Genes: PLCB4 or PLCH1 or PLCD4 or PLCG1 or PLCB2 or PLCE1 or PLCZ1 or PLCH2 or PLCB3 or PLCD3 or PLCB1 or PLCD1 or PLCG2 or PLCXD2

62. 1-phosphatidylinositol-4-phosphate 5-kinase (MAR08815), EC 2.7.1.68
   1-phosphatidyl-1D-myo-inositol-3-phosphate + ATP => ADP + H+ + phosphatidylinositol-3,5-bisphosphate  (cytosol)
   Genes: PIP5K1B or PIP5K1A or PIP5KL1 or PIP5K1C

63. 1-phosphatidylinositol-4-phosphate 5-kinase (PI pool) (MAR06580), EC 2.7.1.68
   ATP + PI pool => 1-phosphatidyl-1D-myo-inositol-5-phosphate + ADP + H+  (Golgi apparatus)
   Genes: PIP5K1B or PIP5K1A or PIP5KL1 or PIP5K1C
   Evidence: PMID 9211928, 10231032, 11493657, 10358929

64. phosphatidylinositol-3,4,5-trisphosphate 3-phosphatase (MAR06584), EC 3.1.3.67
   1-phosphatidyl-1D-myo-inositol-5-phosphate + H2O => PI pool + Pi  (Golgi apparatus)
   Genes: TPTE2 or PTEN
   Evidence: PMID 7556092, 9367831

65. phosphatidylinositol 3-kinase (1-phosphatidyl-1D-myo-inositol-5-phosphate) (MAR06588), EC 2.7.1.137
   1-phosphatidyl-1D-myo-inositol-5-phosphate + ATP => 1-phosphatidyl-myo-inositol-3,5-bisphosphate + ADP + H+  (Golgi apparatus)
   Genes: PIK3C3
   Evidence: PMID 9211928, 9043658, 11493657, 10358929

66. 1-phosphatidylinositol-4-phosphate 5-kinase (PI pool) (MAR06581), EC 2.7.1.68
   ATP + PI pool => 1-phosphatidyl-1D-myo-inositol-5-phosphate + ADP + H+  (endoplasmic reticulum)
   Genes: PIP5K1B or PIP5K1A or PIP5KL1 or PIP5K1C
   Evidence: PMID 9211928, 10231032, 11493657, 10358929

67. phosphatidylinositol-3,4,5-trisphosphate 3-phosphatase (MAR06585), EC 3.1.3.67
   1-phosphatidyl-1D-myo-inositol-5-phosphate + H2O => PI pool + Pi  (endoplasmic reticulum)
   Genes: TPTE2 or PTEN
   Evidence: PMID 7556092, 9367831

68. ATP:1-phosphatidyl-1D-myo-inositol 3-phosphotransferase (MAR08827), EC 2.7.1.154
   ATP + PI pool => 1-phosphatidyl-1D-myo-inositol-3-phosphate + ADP + H+  (endoplasmic reticulum)
   Genes: (PIK3C2A and PIK3C2B) or PIK3C2G

69. phosphatidylinositol 3-kinase (1-phosphatidyl-1D-myo-inositol-5-phosphate) (MAR06589), EC 2.7.1.137
   1-phosphatidyl-1D-myo-inositol-5-phosphate + ATP => 1-phosphatidyl-myo-inositol-3,5-bisphosphate + ADP + H+  (endoplasmic reticulum)
   Genes: PIK3C3
   Evidence: PMID 9211928, 9043658, 11493657, 10358929

70. phosphatidylinositol-4-phosphate 3-kinase (MAR08825), EC 2.7.1.154
   1-phosphatidyl-1D-myo-inositol-5-phosphate + ATP => ADP + H+ + phosphatidylinositol-3,5-bisphosphate  (endoplasmic reticulum)
   Genes: (PIK3C2A and PIK3C2B) or PIK3C2G

71. inositol polyphosphate multikinase (1D-myo-inositol-1,3,4,5-tetrakisphosphate) (MAR08799), EC 2.7.1.151
   1D-myo-inositol-1,3,4,5-tetrakisphosphate + ATP => 1D-myo-inositol-1,3,4,5,6-pentakisphosphate + ADP + H+  (nucleus)
   Genes: IPMK

72. ATP:1D-myo-inositol-1,4,5,6-tetrakisphosphate 3-phosphotransferase (MAR08803), EC 2.7.1.151
   1D-myo-inositol-1,4,5,6-tetrakisphosphate + ATP => 1D-myo-inositol-1,3,4,5,6-pentakisphosphate + ADP + H+  (nucleus)
   Genes: IPMK

73. ATP:1D-myo-inositol-1,4,5-trisphosphate 6-phosphotransferase (MAR08804), EC 2.7.1.151
   ATP + D-myo-inositol-1,4,5-trisphosphate => 1D-myo-inositol-1,4,5,6-tetrakisphosphate + ADP + H+  (nucleus)
   Genes: IPMK

74. ATP:1D-myo-inositol-1,4,5-trisphosphate 3-phosphotransferase (MAR08805), EC 2.7.1.151
   ATP + D-myo-inositol-1,4,5-trisphosphate => 1D-myo-inositol-1,3,4,5-tetrakisphosphate + ADP + H+  (nucleus)
   Genes: IPMK

75. Phosphatidylinositol-3,4,5-trisphosphate 3-phosphohydrolase (MAR08807), EC 3.1.3.67
   H2O + phosphatidylinositol-3,4,5-trisphosphate => phosphatidylinositol-4,5-bisphosphate + Pi  (nucleus)
   Genes: PTEN

76. ATP:1-phosphatidyl-1D-myo-inositol-4,5-bisphosphate 3-phosphotransferase (MAR08816), EC 2.7.1.153
   ATP + phosphatidylinositol-4,5-bisphosphate => ADP + H+ + phosphatidylinositol-3,4,5-trisphosphate  (nucleus)
   Genes: PIK3CB or PIK3CG or PIK3CA or PIK3CD

77. 1-phosphatidyl-1D-myo-inositol-3,4,5-trisphosphate 5-phosphohydrolase (MAR08808), EC 3.1.3.36, 3.1.3.86
   H2O + phosphatidylinositol-3,4,5-trisphosphate => 1-phosphatidyl-1D-myo-inositol-3,4-bisphosphate + Pi  (nucleus)
   Genes: INPPL1 or INPP5D

78. 1-Phosphatidyl-1D-myo-inositol 3,4-bisphosphate 3-phosphohydrolase (MAR08809), EC 3.1.3.64
   1-phosphatidyl-1D-myo-inositol-3,4-bisphosphate + H2O => 1-phosphatidyl-1D-myo-inositol-4-phosphate + Pi  (nucleus)
   Genes: MTM1

79. ATP:1-phosphatidyl-1D-myo-inositol-4-phosphate 3-phosphotransferase (MAR08819), EC 2.7.1.154
   1-phosphatidyl-1D-myo-inositol-4-phosphate + ATP => 1-phosphatidyl-1D-myo-inositol-3,4-bisphosphate + ADP + H+  (nucleus)
   Genes: (PIK3C2A and PIK3C2B) or PIK3C2G

80. 1-phosphatidyl-1D-myo-inositol-3,4-bisphosphate 4-phosphohydrolase (MAR08810), EC 3.1.3.66
   1-phosphatidyl-1D-myo-inositol-3,4-bisphosphate + H2O => 1-phosphatidyl-1D-myo-inositol-3-phosphate + Pi  (nucleus)
   Genes: INPP4A or INPP4B

81. 1-Phosphatidyl-1D-myo-inositol 3-phosphate 3-phosphohydrolase (MAR08812), EC 3.1.3.64, 3.1.3.67
   1-phosphatidyl-1D-myo-inositol-3-phosphate + H2O => PI pool + Pi  (nucleus)
   Genes: MTM1

82. ATP:1-phosphatidyl-1D-myo-inositol 3-phosphotransferase (MAR08829), EC 2.7.1.137
   ATP + PI pool => 1-phosphatidyl-1D-myo-inositol-3-phosphate + ADP + H+  (nucleus)
   Genes: PIK3C3

83. 1-phosphatidyl-1D-myo-inositol-3-phosphate phosphorylation (MAR08814), EC 2.7.1.68
   1-phosphatidyl-1D-myo-inositol-3-phosphate + ATP => 1-phosphatidyl-1D-myo-inositol-3,4-bisphosphate + ADP + H+  (nucleus)
   Genes: PIP5K1B or PIP5K1A or PIP5KL1 or PIP5K1C

84. 1-phosphatidyl-1D-myo-inositol-3,4-bisphosphate phosphorylation (MAR08811), EC 2.7.1.68
   1-phosphatidyl-1D-myo-inositol-3,4-bisphosphate + ATP => ADP + H+ + phosphatidylinositol-3,4,5-trisphosphate  (nucleus)
   Genes: PIP5K1B or PIP5K1A or PIP5KL1

85. ATP:1-Phosphatidyl-1D-myo-inositol 4-phosphotransferase (MAR08830), EC 2.7.1.67
   ATP + PI pool => 1-phosphatidyl-1D-myo-inositol-4-phosphate + ADP + H+  (nucleus)
   Genes: PI4K2B or PI4KB or PI4K2A or PI4KA

86. ATP:1-Phosphatidyl-1D-myo-inositol 4-phosphotransferase (MAR08820)
   1-phosphatidyl-1D-myo-inositol-4-phosphate + H2O => PI pool + Pi  (nucleus)

87. PI pool phosphorylation (MAR08831), EC 2.7.1.68
   ATP + PI pool => 1-phosphatidyl-1D-myo-inositol-5-phosphate + ADP + H+  (nucleus)
   Genes: PIP5K1B or PIP5K1A or PIP5KL1 or PIP5K1C

88. ATP:1-phosphatidyl-1D-myo-inositol-5-phosphate 4-phosphotransferase (MAR08826), EC 2.7.1.149
   1-phosphatidyl-1D-myo-inositol-5-phosphate + ATP => ADP + H+ + phosphatidylinositol-4,5-bisphosphate  (nucleus)
   Genes: PIP4K2A or PIP4K2C or PIP4K2B

89. Phosphatidyl-myo-inositol-4,5-bisphosphate 4-phosphohydrolase (MAR08817), EC 3.1.3.36
   H2O + phosphatidylinositol-4,5-bisphosphate => 1-phosphatidyl-1D-myo-inositol-4-phosphate + Pi  (nucleus)
   Genes: SYNJ2 or OCRL or INPP5E or SYNJ1 or INPP5B

90. ATP:1-phosphatidyl-1D-myo-inositol-4-phosphate 5-phosphotransferase (MAR08821), EC 2.7.1.68
   1-phosphatidyl-1D-myo-inositol-4-phosphate + ATP => ADP + H+ + phosphatidylinositol-4,5-bisphosphate  (nucleus)
   Genes: PIP5K1B or PIP5K1A or PIP5KL1 or PIP5K1C

91. 1-Phosphatidyl-1D-myo-inositol-4,5-bisphosphate inositoltrisphosphohydrolase (MAR08818), EC 3.1.4.11
   H2O + phosphatidylinositol-4,5-bisphosphate => 1,2-diacylglycerol-LD-PI pool + D-myo-inositol-1,4,5-trisphosphate + H+  (nucleus)
   Genes: PLCB4 or PLCD4 or PLCG1 or PLCB2 or PLCE1 or PLCZ1 or PLCB3 or PLCD3 or PLCB1 or PLCD1 or PLCG2

92. phospholipase C beta (1-phosphatidyl-1D-myo-inositol-4-phosphate) (MAR08823), EC 3.1.4.11
   1-phosphatidyl-1D-myo-inositol-4-phosphate + H2O => 1,2-diacylglycerol-LD-PI pool + 1D-myo-inositol-1,4-bisphosphate + H+  (nucleus)
   Genes: PLCB1

93. phospholipase C beta (PI pool) (MAR08833), EC 3.1.4.11
   H2O + PI pool => 1,2-diacylglycerol-LD-PI pool + H+ + inositol-1-phosphate  (nucleus)
   Genes: PLCB1